Glutamate metabolism in an organism or community that the file does not name
Subsystem of SRR9205698.asm1 (Gibbons-Lab/2021_microbiome_course_data), a genome-scale metabolic model of an organism or community that the file does not name. It holds 8 reactions and 10 genes.
The model file names no subsystems; reactions are grouped by the subsystem or pathway that their identifiers have in BiGG, VMH, KEGG or MetaCyc, so a group may be only a fragment of its pathway.

reaction | equation | compartment | EC | gene rule | PMID
GLUN: Glutaminase | L-Glutamine + H2O => L-Glutamate + Ammonium | cytosol | 1.4.1.13, 1.4.7.1, 3.5.1.2, 3.5.1.38, 4.3.3.6, 6.3.4.2, 6.3.5.2, 6.3.5.4, 6.3.5.5 | k141_1_43 or k141_1_44 or k141_32_328 or k141_43_19 or k141_48_117 | -
GLUDC: Glutamate Decarboxylase | L-Glutamate + H+ => 4-Aminobutanoate + CO2 | cytosol | 4.1.1.15 | k141_48_155 | -
GLUDxi: Glutamate dehydrogenase  NAD | L-Glutamate + H2O + NAD+ <=> 2-Oxoglutarate + H+ + NADH + Ammonium | cytosol | 1.4.1.2, 1.4.1.3, 1.4.1.4 | k141_60_37 | -
GLUDy: Glutamate dehydrogenase (NADP) | L-Glutamate + H2O + NADP+ <=> 2-Oxoglutarate + H+ + NADPH + Ammonium | cytosol | 1.4.1.13, 1.4.1.3, 1.4.1.4 | k141_1_212 or k141_32_328 or k141_60_37 | -
GLUSx: Glutamate synthase  NADH2 | 2-Oxoglutarate + L-Glutamine + H+ + NADH => 2 L-Glutamate + NAD+ | cytosol | 1.4.1.14 | k141_1_157 or k141_32_328 | -
GLUSy: Glutamate synthase (NADPH) | 2-Oxoglutarate + L-Glutamine + H+ + NADPH => 2 L-Glutamate + NADP+ | cytosol | 1.4.1.13 | k141_1_157 or k141_32_328 | -
GLUNpp: Glutaminase | L-Glutamine + H2O => L-Glutamate + Ammonium | periplasm | 1.4.1.13, 1.4.7.1, 3.5.1.2, 3.5.1.38, 4.3.3.6, 6.3.4.2, 6.3.5.2, 6.3.5.4, 6.3.5.5 | k141_37_352 | -
UDPACGLP: UDP N acetylglucosamine diphosphorylase | N-Acetyl-D-glucosamine 1-phosphate + H+ + UTP <=> Diphosphate + UDP-N-acetyl-D-galactosamine | cytosol | 2.7.7.23 | - | -

Genes: k141_48_155, k141_60_37, k141_1_212, k141_32_328, k141_1_43, k141_1_44, k141_43_19, k141_48_117, k141_37_352, k141_1_157